Xenobiotic tolerance in an organism or community that the file does not name
Subsystem of 428 (emmaatlls/git_repository_emma), a genome-scale metabolic model of an organism or community that the file does not name. It holds 11 reactions and 8 genes.
The model file names no subsystems; reactions are grouped by the subsystem or pathway that their identifiers have in BiGG, VMH, KEGG or MetaCyc, so a group may be only a fragment of its pathway.

reaction | equation | compartment | EC | gene rule | PMID
TNTR1: TNT nitroreductase 4 Hydroxylamino 2 6 dinitrotoluene | H+ + 2 NADPH + 2 4 6 Trinitrotoluene → 4 Hydroxylamino 2 6 dinitrotoluene + H2O + 2 NADP+ | cytosol | - | IHNGAE_00452 or IHNGAE_00996 or IHNGAE_02329 or IHNGAE_04681 | -
TNTHAC1: 2 4 6 dinitrotoluene meisenheimer dihydrideTNT derived hydroxylamines condensation | 4 Hydroxylamino 2 6 dinitrotoluene + 2 4 6 trinitrotoluene Meisenheimer dihydride complex → N N bis 3 5 dinitrotolyl amine + H2O + Nitrite | cytosol | - | none (spontaneous) | -
DNTAep: N N bis 3 5 dinitrotolyl  amine extrusion pump | N N bis 3 5 dinitrotolyl amine [cytosol] + H+ [periplasm] → N N bis 3 5 dinitrotolyl amine [extracellular space] + H+ [cytosol] | several | - | IHNGAE_03807 and IHNGAE_03808 and IHNGAE_03809 | -
TNTR1x: TNT nitroreductase 4 Hydroxylamino 2 6 dinitrotoluene | H+ + 2 NADH + 2 4 6 Trinitrotoluene → 4 Hydroxylamino 2 6 dinitrotoluene + H2O + 2 NAD+ | cytosol | - | IHNGAE_00996 or IHNGAE_02778 | -
TNTR2: TNT nitroreductase 2 Hydroxylamino 4 6 dinitrotoluene | H+ + 2 NADPH + 2 4 6 Trinitrotoluene → 2 Hydroxylamino 4 6 dinitrotoluene + H2O + 2 NADP+ | cytosol | - | IHNGAE_00452 or IHNGAE_00996 or IHNGAE_04681 | -
TNTHAC2: 2 4 6 dinitrotoluene meisenheimer dihydrideTNT derived hydroxylamines condensation | 2 Hydroxylamino 4 6 dinitrotoluene + 2 4 6 trinitrotoluene Meisenheimer dihydride complex → N 2 methyl 3 5 dinitrophenyl 4 methyl 3 5 dinitroaniline + H2O + Nitrite | cytosol | - | none (spontaneous) | -
MDNTHAep: N  2 methyl 3 5 dinitrophenyl  4 methyl 3 5 dinitroaniline extrusion pump | N 2 methyl 3 5 dinitrophenyl 4 methyl 3 5 dinitroaniline [cytosol] + H+ [periplasm] → N 2 methyl 3 5 dinitrophenyl 4 methyl 3 5 dinitroaniline [extracellular space] + H+ [cytosol] | several | - | IHNGAE_03807 and IHNGAE_03808 and IHNGAE_03809 | -
TNTR2x: TNT nitroreductase 2 Hydroxylamino 4 6 dinitrotoluene | H+ + 2 NADH + 2 4 6 Trinitrotoluene → 2 Hydroxylamino 4 6 dinitrotoluene + H2O + 2 NAD+ | cytosol | - | IHNGAE_00996 | -
TNTR3: TNT nitroreductase Meisenheimer monohydride complex forming | H+ + NADPH + 2 2 4 6 Trinitrotoluene → NADP+ + 2 2 4 6 Trinitrotoluene Meisenheimer monohydride complex | cytosol | - | IHNGAE_00452 | -
TNTR4: TNT nitroreductase Meisenheimer dihydride complex forming | H+ + NADPH + 2 2 4 6 Trinitrotoluene Meisenheimer monohydride complex → NADP+ + 2 2 4 6 trinitrotoluene Meisenheimer dihydride complex | cytosol | - | IHNGAE_00452 | -
TNTep: 2 4 6 trinitrotoluene extrusion pump | H+ [periplasm] + 2 4 6 Trinitrotoluene [cytosol] → H+ [cytosol] + 2 4 6 Trinitrotoluene [extracellular space] | several | - | IHNGAE_03807 and IHNGAE_03808 and IHNGAE_03809 | -